One subsystem of Gut microbiome atlas model msp_0884, a genome-scale metabolic model of Veillonella atypica (metagenomic species pangenome msp_0884): 3 reactions.
The model file names no subsystems; reactions are grouped by the subsystem or pathway that their identifiers have in BiGG, VMH, KEGG or MetaCyc, so a group may be only a fragment of its pathway.

reaction | equation | compartment | EC | gene rule | PMID
Acetyl-CoA:orthophosphate acetyltransferase | Phosphate + Acetyl-CoA + H+ <-> CoA + Acetylphosphate | cytosol | 2.3.1.8 | - | -
ATP:acetate phosphotransferase | ADP + Acetylphosphate -> ATP + Acetate + H+ | cytosol | 2.7.2.1, 2.7.2.15 | - | -
rxn01758 | H2O + NAD + 3-Sulfinoalanine -> NADH + H+ + L-Cysteate | cytosol | - | - | -

Subsystem: Taurine and hypotaurine metabolism